O-Antigen repeat unit biosynthesis - Haemophilus influenzae F3031 (nontypeable)
KEGG pathway hif00542
Organism: Haemophilus influenzae F3031 (nontypeable) (Prokaryotes > Bacteria > other Gammaproteobacteria > Haemophilus)
Derived from the reference map by orthology, which does not show that the pathway is active here.
Class: Metabolism > Glycan biosynthesis and metabolism

O-antigen is a repetitive glycan polymer synthesized as the most variable part in the lipopolysaccharide (LPS) biosynthesis (map00541). Structural diversity of O-antigen repeat units results from genetic diversity as summarized here for completely sequenced Escherichia coli genomes, many of which are for pathogenic strains.

Genes
  wecA (HIBPF_04700): UDP-GlcNAc:undecaprenylphosphate GlcNAc-1-phosphate transferase [K02851; EC 2.7.8.33, 2.7.8.35]
